Cardiolipin Biosynthesis CL(a-13:0/i-24:0/i-14:0/i-24:0) (SMP0048960, PW049868)

Organism: Homo sapiens
Category: Disease

Description
Cardiolipin (CL) is an important component of the inner mitochondrial membrane where it constitutes about 20% of the total lipid composition. It is essential for the optimal function of numerous enzymes that are involved in mitochondrial energy metabolism. (Wikipedia) Cardiolipin biosynthesis occurs mainly in the mitochondria, but there also exists an alternative synthesis route for CDP-diacylglycerol that takes place in the endoplasmic reticulum. This second route may supplement this pathway. All membrane-localized enzymes are coloured dark green in the image. First, dihydroxyacetone phosphate (or glycerone phosphate) from glycolysis is used by the cytosolic enzyme glycerol-3-phosphate dehydrogenase [NAD(+)] to synthesize sn-glycerol 3-phosphate. Second, the mitochondrial outer membrane enzyme glycerol-3-phosphate acyltransferase esterifies an acyl-group to the sn-1 position of sn-glycerol 3-phosphate to form 1-acyl-sn-glycerol 3-phosphate (lysophosphatidic acid or LPA). Third, the enzyme 1-acyl-sn-glycerol-3-phosphate acyltransferase converts LPA into phosphatidic acid (PA or 1,2-diacyl-sn-glycerol 3-phosphate) by esterifying an acyl-group to the sn-2 position of the glycerol backbone. PA is then transferred to the inner mitochondrial membrane to continue cardiolipin synthesis. Fourth, magnesium-dependent phosphatidate cytidylyltransferase catalyzes the conversion of PA into CDP-diacylglycerol. Fifth, CDP-diacylglycerol--glycerol-3-phosphate 3-phosphatidyltransferase synthesizes phosphatidylglycerophosphate (PGP). Sixth, phosphatidylglycerophosphatase and protein-tyrosine phosphatase dephosphorylates PGP to form phosphatidylglycerol (PG). Last, cardiolipin synthase catalyzes the synthesis of cardiolipin by transferring a phosphatidyl group from a second CDP-diacylglycerol to PG. It requires a divalent metal cation cofactor. Newly synthesized cardiolipins undergo remodeling, a process carried out by the enzyme tafazzin. A mutated tafazzin gene disrupts this post-synthetic remodeling and causes Barth syndrome (BTHS), an X-linked human disease (PMID: 16973164). BTHS patients seem to lack acyl specificity and consequently, many potential cardiolipin species can exist (PMID: 16226238).

Steps
1. NADH + Dihydroxyacetone phosphate + Hydrogen Ion => NAD + Glycerol 3-phosphate; catalyst: Glycerol-3-phosphate dehydrogenase [NAD(+)], cytoplasmic (GPD1)
2. Anteisotridecanoyl-CoA + Glycerol 3-phosphate => Coenzyme A + LPA(a-13:0/0:0); catalyst: Glycerol-3-phosphate acyltransferase 1, mitochondrial (GPAM)
3. Isotetracosanoyl-CoA + LPA(a-13:0/0:0) => Coenzyme A + PA(a-13:0/i-24:0); catalyst: 1-acyl-sn-glycerol-3-phosphate acyltransferase epsilon (AGPAT5)
4. PA(a-13:0/i-24:0) + Cytidine triphosphate => CDP-DG(a-13:0/i-24:0) + Pyrophosphate; catalyst: Phosphatidate cytidylyltransferase 2 (CDS2); EC 2.7.7.41
5. CDP-DG(a-13:0/i-24:0) + Glycerol 3-phosphate => Cytidine monophosphate + PGP(a-13:0/i-24:0); catalyst: CDP-diacylglycerol--glycerol-3-phosphate 3-phosphatidyltransferase, mitochondrial (PGS1); EC 2.7.8.5
6. Water + PGP(a-13:0/i-24:0) => PG(a-13:0/i-24:0) + Phosphate; catalyst: Phosphatidylglycerophosphatase and protein-tyrosine phosphatase 1 (PTPMT1)
7. PG(a-13:0/i-24:0) + CDP-DG(i-14:0/i-24:0) => Cytidine monophosphate + CL(a-13:0/i-24:0/i-14:0/i-24:0); catalyst: Cardiolipin synthase (CRLS1)

Linked pathways
Glycolysis via Dihydroxyacetone phosphate

Proteins
Phosphatidate cytidylyltransferase 2 (CDS2, O95674); Cardiolipin synthase (CRLS1, Q9UJA2); CDP-diacylglycerol--glycerol-3-phosphate 3-phosphatidyltransferase, mitochondrial (PGS1, Q32NB8); Glycerol-3-phosphate acyltransferase 1, mitochondrial (GPAM, Q9HCL2); Glycerol-3-phosphate dehydrogenase [NAD(+)], cytoplasmic (GPD1, P21695); Phosphatidylglycerophosphatase and protein-tyrosine phosphatase 1 (PTPMT1, Q8WUK0); 1-acyl-sn-glycerol-3-phosphate acyltransferase epsilon (AGPAT5, Q9NUQ2)

Metabolites
Anteisotridecanoyl-CoA; CDP-DG(a-13:0/i-24:0); CDP-DG(i-14:0/i-24:0); CL(a-13:0/i-24:0/i-14:0/i-24:0); Coenzyme A; Cytidine monophosphate; Cytidine triphosphate; Dihydroxyacetone phosphate; Glycerol 3-phosphate; Hydrogen Ion; Isotetracosanoyl-CoA; LPA(a-13:0/0:0); NAD; NADH; PA(a-13:0/i-24:0); PG(a-13:0/i-24:0); PGP(a-13:0/i-24:0); Phosphate; Pyrophosphate; Water

References
PMID 16678169, PMID 21173190, PMID 22409430, PMID 18238778, PMID 16460752, PMID 24549054, PMID 7772607, PMID 14702039, PMID 17974005